One subsystem of AGORA 1.03 Streptococcus infantis ATCC 700779, a genome-scale metabolic model of Streptococcus infantis ATCC 700779: 3 reactions and 1 gene.

- Water + 1D-myo-inositol 1-phosphate(2-) => myo-inositol + hydrogenphosphate in the cytosol. Myo-Inositol 1-Phosphatase (EC 3.1.3.25), encoded by g.3632.peg.165.
- Water + 1D-myo-inositol 3-phosphate(2-) => myo-inositol + hydrogenphosphate in the cytosol. Myo-Inositol 3-Phosphatase (EC 3.1.3.25), encoded by g.3632.peg.165.
- Water + 1D-myo-inositol 4-phosphate(2-) => myo-inositol + hydrogenphosphate in the cytosol. Myo-Inositol 4-Phosphatase (EC 3.1.3.25), encoded by g.3632.peg.165.

Subsystem: Inositol phosphate metabolism